A KEGG organism pathway
Organism: Corynebacterium efficiens (Prokaryotes > Bacteria > Actinomycetota > Corynebacterium) (part 2 of 2)
Genes are placed on KEGG's reference pathway by orthology. The organism may not use every step.

[Further reactions]
cis-beta-D-Glucosyl-2-hydroxycinnamate <=> cis-2-Hydroxycinnamate. cis-beta-D-Glucosyl-2-hydroxycinnamate + H2O <=> cis-2-Hydroxycinnamate + D-Glucose (R04998, EC 3.2.1.21). Catalysed by beta-glucosidase: CE0329.
Acetaldehyde <=> Acetate. Acetaldehyde + NADP+ + H2O <=> Acetate + NADPH + H+ (R00711, EC 1.2.1.-). Catalysed by aldehyde dehydrogenase: CE2625.
Pyruvate <=> Phosphoenolpyruvate. ATP + Pyruvate + H2O <=> AMP + Phosphoenolpyruvate + Orthophosphate (R00199, EC 2.7.9.2). Catalysed by pyruvate, water dikinase: CE0560, CE0561.
Pyruvate <=> Phosphoenolpyruvate. ATP + Pyruvate <=> ADP + Phosphoenolpyruvate (R00200, EC 2.7.1.40). Catalysed by pyruvate kinase: pyk (CE1989), CE2752.
Pyruvate <=> Acetyl-CoA. Pyruvate + CoA + NAD+ <=> Acetyl-CoA + CO2 + NADH + H+ (R00209, EC 1.2.1.104). Catalysed by pyruvate dehydrogenase E1 component: CE2143; dihydrolipoyl dehydrogenase: lpd; pyruvate dehydrogenase E2 component (dihydrolipoyllysine-residue acetyltransferase): CE2098.
Oxaloacetate <=> Phosphoenolpyruvate. GTP + Oxaloacetate <=> GDP + Phosphoenolpyruvate + CO2 (R00431, EC 4.1.1.32). Catalysed by phosphoenolpyruvate carboxykinase (GTP): pck (CE2691).
Oxaloacetate <=> Phosphoenolpyruvate. ITP + Oxaloacetate <=> IDP + Phosphoenolpyruvate + CO2 (R00726, EC 4.1.1.32). Catalysed by phosphoenolpyruvate carboxykinase (GTP): pck.
L-Tyrosine <=> 3,4-Dihydroxy-L-phenylalanine. L-Tyrosine + Oxygen <=> 3,4-Dihydroxy-L-phenylalanine + H2O (R00731, EC 1.14.18.1). Catalysed by tyrosinase: CE1756.
L-Tyrosine <=> 3-(4-Hydroxyphenyl)pyruvate. L-Tyrosine + 2-Oxoglutarate <=> 3-(4-Hydroxyphenyl)pyruvate + L-Glutamate (R00734, EC 2.6.1.9). Catalysed by histidinol-phosphate aminotransferase: CE0193, hisC, CE2136.
Tyramine <=> Dopamine. Tyramine + Oxygen + NADH + H+ <=> Dopamine + NAD+ + H2O (R02383, EC 1.14.18.1). Catalysed by tyrosinase: CE1756.
all-trans-Neurosporene <=> beta-Zeacarotene (R04801, EC 5.5.1.19). Catalysed by lycopene beta-cyclase: CE1680.
Isopentenyl diphosphate + Geranyl diphosphate <=> 2-cis,6-trans-Farnesyl diphosphate. Geranyl diphosphate + Isopentenyl diphosphate <=> 2-cis,6-trans-Farnesyl diphosphate + Diphosphate (R08528, EC 2.5.1.68). Catalysed by short-chain Z-isoprenyl diphosphate synthase: CE1055.
Dimethylallyl diphosphate <=> tRNA containing 6-isopentenyladenosine. Dimethylallyl diphosphate + tRNA adenine <=> Diphosphate + tRNA containing 6-isopentenyladenosine (R01122, EC 2.5.1.75). Catalysed by tRNA dimethylallyltransferase: CE1838.
Dimethylallyl diphosphate <=> 1-Hydroxy-2-methyl-2-butenyl 4-diphosphate. Dimethylallyl diphosphate + 2 Oxidized ferredoxin + H2O <=> 1-Hydroxy-2-methyl-2-butenyl 4-diphosphate + 2 Reduced ferredoxin + 2 H+ (R08210, EC 1.17.7.4). Catalysed by 4-hydroxy-3-methylbut-2-en-1-yl diphosphate reductase: CE1079.
2,3-Dihydroxybenzoate <=> Enterochelin. 6 ATP + 3 2,3-Dihydroxybenzoate + 3 L-Serine <=> Enterochelin + 6 AMP + 6 Diphosphate (R07644, EC 6.3.2.14). Catalysed by enterobactin synthetase component D / holo-[acyl-carrier protein] synthase: CE1873.
L-Valine <=> 3-Methyl-2-oxobutanoic acid. L-Valine + Pyruvate <=> 3-Methyl-2-oxobutanoic acid + L-Alanine (R01215, EC 2.6.1.66). Catalysed by alanine-synthesizing transaminase: CE2661.
2-Oxoglutarate <=> Succinyl-CoA. 2-Oxoglutarate + CoA + NAD+ <=> Succinyl-CoA + CO2 + NADH + H+ (R08549, EC 1.2.1.105). Catalysed by dihydrolipoyl dehydrogenase: lpd; multifunctional 2-oxoglutarate metabolism enzyme: odhA (CE1190).
L-Glutamate <=> 2-Oxoglutarate. 2 L-Glutamate + NADP+ <=> L-Glutamine + 2-Oxoglutarate + NADPH + H+ (R00114, EC 1.4.1.13). Catalysed by glutamate synthase (NADPH) large chain: gltB (CE0158); glutamate synthase (NADPH) small chain: gltD (CE0159).
L-Glutamate <=> L-Glutamyl 5-phosphate. ATP + L-Glutamate <=> ADP + L-Glutamyl 5-phosphate (R00239, EC 2.7.2.11). Catalysed by glutamate 5-kinase: proB (CE2265).
L-Glutamate <=> N-Acetyl-L-glutamate. Acetyl-CoA + L-Glutamate <=> CoA + N-Acetyl-L-glutamate (R00259, EC 2.3.1.1). Catalysed by glutamate N-acetyltransferase / amino-acid N-acetyltransferase: argJ (CE1527); N-acetylglutamate synthase: CE2578.
N-Acetyl-L-glutamate <=> N-Acetyl-L-glutamate 5-phosphate. ATP + N-Acetyl-L-glutamate <=> ADP + N-Acetyl-L-glutamate 5-phosphate (R02649, EC 2.7.2.8). Catalysed by acetylglutamate kinase: argB (CE1528).
Uroporphyrinogen I <=> Coproporphyrinogen I. Uroporphyrinogen I <=> Coproporphyrinogen I + 4 CO2 (R04972, EC 4.1.1.37). Catalysed by uroporphyrinogen decarboxylase: CE0458.
Coproporphyrinogen III <=> Coproporphyrin III. Coproporphyrinogen III + 3 Oxygen <=> Coproporphyrin III + 3 Hydrogen peroxide (R04178, EC 1.3.3.15). Catalysed by protoporphyrinogen/coproporphyrinogen III oxidase: CE0459.
Protoporphyrin <=> Magnesium protoporphyrin. ATP + Protoporphyrin + Magnesium cation + H2O <=> ADP + Orthophosphate + Magnesium protoporphyrin + 2 H+ (R03877, EC 6.6.1.1). Catalysed by magnesium chelatase subunit I: CE1105, CE1891.
Heme <=> Heme O. Heme + H2O + trans,trans-Farnesyl diphosphate <=> Heme O + Diphosphate (R07411, EC 2.5.1.141). Catalysed by heme o synthase: CE1693.
Heme O <=> Heme A. Heme O + H2O + 2 Acceptor <=> Heme A + 2 Reduced acceptor (R07412, EC 1.17.99.9). Catalysed by heme a synthase: CE1691.
3-Phospho-D-glycerate <=> 3-Phospho-D-glyceroyl phosphate. ATP + 3-Phospho-D-glycerate <=> ADP + 3-Phospho-D-glyceroyl phosphate (R01512, EC 2.7.2.3). Catalysed by phosphoglycerate kinase: pgk (CE1705).
3-Phospho-D-glycerate <=> 3-Phosphonooxypyruvate. 3-Phospho-D-glycerate + NAD+ <=> 3-Phosphonooxypyruvate + NADH + H+ (R01513, EC 1.1.1.95). Catalysed by D-3-phosphoglycerate dehydrogenase / 2-oxoglutarate reductase: CE1379.
L-Serine <=> Pyruvate. L-Serine <=> Pyruvate + Ammonia (R00220, EC 4.3.1.19). Catalysed by threonine dehydratase: ilvA (CE2026).
L-Serine <=> O-Phospho-L-serine. O-Phospho-L-serine + H2O <=> L-Serine + Orthophosphate (R00582, EC 3.1.3.3). Catalysed by phosphoserine phosphatase: CE2417.
O-Phospho-L-serine <=> 3-Phosphonooxypyruvate. O-Phospho-L-serine + 2-Oxoglutarate <=> 3-Phosphonooxypyruvate + L-Glutamate (R04173, EC 2.6.1.52). Catalysed by phosphoserine aminotransferase: CE0903.
L-Cystathionine <=> L-Homocysteine. L-Cystathionine + H2O <=> L-Homocysteine + Ammonia + Pyruvate (R01286, EC 4.4.1.13). Catalysed by cysteine-S-conjugate beta-lyase: metC (CE2211).
L-Homocysteine <=> L-Methionine. 5-Methyltetrahydrofolate + L-Homocysteine <=> Tetrahydrofolate + L-Methionine (R00946, EC 2.1.1.13). Catalysed by 5-methyltetrahydrofolate--homocysteine methyltransferase: CE1637.
2-(2'-Methylthio)ethylmalic acid <=> 3-(2'-Methylthio)ethylmalic acid (R08620, EC 4.2.1.170). Catalysed by 3-isopropylmalate/(R)-2-methylmalate dehydratase large subunit: CE1427.
2-Oxo-5-methylthiopentanoic acid <=> Homomethionine. 2-Oxo-5-methylthiopentanoic acid + L-Amino acid <=> Homomethionine + 2-Oxo acid (R08622, EC 2.6.1.-). Catalysed by branched-chain amino acid aminotransferase: ilvE.
L-Homocysteine <=> L-Methionine. 5-Methyltetrahydropteroyltri-L-glutamate + L-Homocysteine <=> Tetrahydropteroyltri-L-glutamate + L-Methionine (R04405, EC 2.1.1.14). Catalysed by 5-methyltetrahydropteroyltriglutamate--homocysteine methyltransferase: CE1209, CE2028.
D-Glycerate <=> 2-Phospho-D-glycerate. D-Glycerate + ATP <=> 2-Phospho-D-glycerate + ADP (R08572, EC 2.7.1.165). Catalysed by glycerate 2-kinase: CE0236, CE1983.
2-Phospho-D-glycerate <=> Phosphoenolpyruvate. 2-Phospho-D-glycerate <=> Phosphoenolpyruvate + H2O (R00658, EC 4.2.1.11). Catalysed by enolase 1/2/3: CE1042.
2-Phospho-D-glycerate <=> 3-Phospho-D-glycerate (R01518, EC 5.4.2.11). Catalysed by 2,3-bisphosphoglycerate-dependent phosphoglycerate mutase: CE0423.
Ammonia <=> L-Glutamine. L-Glutamine + H2O <=> L-Glutamate + Ammonia (R00256, EC 3.5.1.2, 6.3.5.5). Catalysed by glutaminase: CE2375; carbamoyl-phosphate synthase large subunit: CE1729; carbamoyl-phosphate synthase small subunit: CE1730; phosphoribosylformylglycinamidine synthase subunit PurQ / glutaminase: purQ (CE2481).
L-Proline <=> (S)-1-Pyrroline-5-carboxylate. L-Proline + NAD+ <=> (S)-1-Pyrroline-5-carboxylate + NADH + H+ (R01248, EC 1.5.1.2). Catalysed by pyrroline-5-carboxylate reductase: proC (CE0430).
L-Proline <=> (S)-1-Pyrroline-5-carboxylate. L-Proline + NADP+ <=> (S)-1-Pyrroline-5-carboxylate + NADPH + H+ (R01251, EC 1.5.1.2). Catalysed by pyrroline-5-carboxylate reductase: proC.
L-Proline <=> (S)-1-Pyrroline-5-carboxylate. L-Proline + Quinone <=> (S)-1-Pyrroline-5-carboxylate + Hydroquinone (R01253, EC 1.5.5.2). Catalysed by RHH-type transcriptional regulator, proline utilization regulon repressor / proline dehydrogenase / delta 1-pyrroline-5-carboxylate dehydrogenase: CE0101.
ATP + Glycerol <=> ADP + sn-Glycerol 3-phosphate (R00847, EC 2.7.1.30). Catalysed by glycerol kinase: CE2721.
Links sn-Glycerol 3-phosphate and Glycerol. sn-Glycerol 3-phosphate + H2O <=> Glycerol + Orthophosphate (R00841, EC 3.1.3.21). Catalysed by glycerol-1-phosphatase: CE1545.
Links D-Glyceraldehyde and D-Glycerate. D-Glyceraldehyde + NAD+ + H2O <=> D-Glycerate + NADH + H+ (R01752, EC 1.2.1.3). Catalysed by aldehyde dehydrogenase (NAD+): CE0079, CE0555.
Phosphatidate <=> CDP-diacylglycerol. CTP + Phosphatidate <=> Diphosphate + CDP-diacylglycerol (R01799, EC 2.7.7.41). Catalysed by phosphatidate cytidylyltransferase: CE1909.
Phosphatidate <=> 1-Acyl-sn-glycerol 3-phosphate. Phosphatidate + CoA <=> 1-Acyl-sn-glycerol 3-phosphate + Acyl-CoA (R02241, EC 2.3.1.51). Catalysed by 1-acyl-sn-glycerol-3-phosphate acyltransferase: CE2077.
Links Triacylglycerol and 1,2-Diacyl-sn-glycerol. Triacylglycerol + CoA <=> 1,2-Diacyl-sn-glycerol + Acyl-CoA (R02251, EC 2.3.1.20). Catalysed by diacylglycerol O-acyltransferase / trehalose O-mycolyltransferase / mycolyltransferase Ag85: CE2710.
ADP <=> ATP. ATP + NDP <=> ADP + Nucleoside triphosphate (R00331, EC 2.7.4.6). Catalysed by nucleoside-diphosphate kinase: CE2277.
L-Glutamate 5-semialdehyde <=> L-Glutamyl 5-phosphate. L-Glutamate 5-semialdehyde + Orthophosphate + NADP+ <=> L-Glutamyl 5-phosphate + NADPH + H+ (R03313, EC 1.2.1.41). Catalysed by glutamate-5-semialdehyde dehydrogenase: proA (CE2260).
N-Acetyl-L-glutamate 5-semialdehyde <=> N-Acetyl-L-glutamate 5-phosphate. N-Acetyl-L-glutamate 5-semialdehyde + Orthophosphate + NADP+ <=> N-Acetyl-L-glutamate 5-phosphate + NADPH + H+ (R03443, EC 1.2.1.38). Catalysed by N-acetyl-gamma-glutamyl-phosphate reductase: argC (CE1526).
S-Adenosylmethioninamine + Putrescine <=> Spermidine. S-Adenosylmethioninamine + Putrescine <=> 5'-Methylthioadenosine + Spermidine (R01920, EC 2.5.1.16). Catalysed by spermidine synthase: CE2547.
sn-Glycerol 3-phosphate <=> Glycerone phosphate. sn-Glycerol 3-phosphate + NAD+ <=> Glycerone phosphate + NADH + H+ (R00842, EC 1.1.1.94). Catalysed by glycerol-3-phosphate dehydrogenase (NAD(P)+): CE1430.
sn-Glycerol 3-phosphate <=> Glycerone phosphate. sn-Glycerol 3-phosphate + NADP+ <=> Glycerone phosphate + NADPH + H+ (R00844, EC 1.1.1.94). Catalysed by glycerol-3-phosphate dehydrogenase (NAD(P)+): CE1430.
D-Ribulose 5-phosphate <=> D-Xylulose 5-phosphate (R01529, EC 5.1.3.1). Catalysed by ribulose-phosphate 3-epimerase: CE1717.
2-Polyprenyl-6-methoxy-1,4-benzoquinone <=> 2-Polyprenyl-3-methyl-6-methoxy-1,4-benzoquinone. 2-Polyprenyl-6-methoxy-1,4-benzoquinone + S-Adenosyl-L-methionine <=> 2-Polyprenyl-3-methyl-6-methoxy-1,4-benzoquinone + S-Adenosyl-L-homocysteine (R08774). Catalysed by demethylmenaquinone methyltransferase / 2-methoxy-6-polyprenyl-1,4-benzoquinol methylase: CE0481.
D-Fructose 6-phosphate <=> D-Fructose 1,6-bisphosphate. ATP + D-Fructose 6-phosphate <=> ADP + D-Fructose 1,6-bisphosphate (R00756, EC 2.7.1.11). Catalysed by ATP-dependent phosphofructokinase / diphosphate-dependent phosphofructokinase: CE1348.
D-Fructose 1,6-bisphosphate <=> Glycerone phosphate + D-Glyceraldehyde 3-phosphate (R01068, EC 4.1.2.13). Catalysed by fructose-bisphosphate aldolase, class II: fda (CE2601).
D-Glyceraldehyde 3-phosphate <=> Glycerone phosphate (R01015, EC 5.3.1.1). Catalysed by triosephosphate isomerase (TIM): CE1704.
D-Glyceraldehyde 3-phosphate <=> 3-Phospho-D-glyceroyl phosphate. D-Glyceraldehyde 3-phosphate + Orthophosphate + NAD+ <=> 3-Phospho-D-glyceroyl phosphate + NADH + H+ (R01061, EC 1.2.1.12). Catalysed by glyceraldehyde 3-phosphate dehydrogenase (phosphorylating): CE1008, gap (CE1706).
D-Glyceraldehyde 3-phosphate + D-Fructose 6-phosphate <=> D-Erythrose 4-phosphate + D-Xylulose 5-phosphate. D-Fructose 6-phosphate + D-Glyceraldehyde 3-phosphate <=> D-Erythrose 4-phosphate + D-Xylulose 5-phosphate (R01067, EC 2.2.1.1). Catalysed by transketolase: tkt (CE1694).
D-Glyceraldehyde 3-phosphate + Sedoheptulose 7-phosphate <=> D-Xylulose 5-phosphate + D-Ribose 5-phosphate. Sedoheptulose 7-phosphate + D-Glyceraldehyde 3-phosphate <=> D-Ribose 5-phosphate + D-Xylulose 5-phosphate (R01641, EC 2.2.1.1). Catalysed by transketolase: tkt.
D-Ribose 5-phosphate <=> 5-Phospho-alpha-D-ribose 1-diphosphate. ATP + D-Ribose 5-phosphate <=> AMP + 5-Phospho-alpha-D-ribose 1-diphosphate (R01049, EC 2.7.6.1). Catalysed by ribose-phosphate pyrophosphokinase: CE1015.
D-Ribose 5-phosphate <=> D-Ribulose 5-phosphate (R01056, EC 5.3.1.6). Catalysed by ribose 5-phosphate isomerase B: CE2318.
D-Glyceraldehyde 3-phosphate + Sedoheptulose 7-phosphate <=> D-Erythrose 4-phosphate + D-Fructose 6-phosphate. Sedoheptulose 7-phosphate + D-Glyceraldehyde 3-phosphate <=> D-Erythrose 4-phosphate + D-Fructose 6-phosphate (R08575, EC 2.2.1.2). Catalysed by transaldolase: CE1695.
D-Fructose 6-phosphate <=> D-Fructose 1,6-bisphosphate. D-Fructose 1,6-bisphosphate + H2O <=> D-Fructose 6-phosphate + Orthophosphate (R00762, EC 3.1.3.11). Catalysed by fructose-1,6-bisphosphatase II: CE1075.
D-Fructose 6-phosphate <=> D-Fructose 1,6-bisphosphate. Diphosphate + D-Fructose 6-phosphate <=> Orthophosphate + D-Fructose 1,6-bisphosphate (R00764, EC 2.7.1.90). Catalysed by ATP-dependent phosphofructokinase / diphosphate-dependent phosphofructokinase: CE1348.
2-Oxoadipate <=> Glutaryl-CoA. 2-Oxoadipate + CoA + NAD+ <=> Glutaryl-CoA + CO2 + NADH + H+ (R01933, EC 1.2.1.-). Catalysed by dihydrolipoyl dehydrogenase: lpd.
Glutaryl-CoA <=> Crotonoyl-CoA. Glutaryl-CoA + Electron-transferring flavoprotein <=> Crotonoyl-CoA + Reduced electron-transferring flavoprotein + CO2 (R02488, EC 1.3.8.6). Catalysed by glutaryl-CoA dehydrogenase: CE0324, CE0723, CE0729, CE2777.
Indole <=> L-Tryptophan. L-Serine + Indole <=> L-Tryptophan + H2O (R00674, EC 4.2.1.20). Catalysed by tryptophan synthase alpha chain: trpA; tryptophan synthase beta chain: trpB, CE2880.
meso-2,6-Diaminoheptanedioate <=> L-2-Amino-6-oxoheptanedioate. meso-2,6-Diaminoheptanedioate + NADP+ + H2O <=> L-2-Amino-6-oxoheptanedioate + Ammonia + NADPH + H+ (R02755, EC 1.4.1.16). Catalysed by diaminopimelate dehydrogenase: ddh (CE2498).
Urea <=> Urea-1-carboxylate. ATP + Urea + HCO3- <=> ADP + Orthophosphate + Urea-1-carboxylate (R00774, EC 6.3.4.6). Catalysed by urea/guanidine carboxylase: CE0713.
Urea-1-carboxylate <=> CO2. Urea-1-carboxylate + H2O <=> 2 CO2 + 2 Ammonia (R00005, EC 3.5.1.54). Catalysed by allophanate hydrolase: CE0710.
Propanoyl-CoA <=> (S)-Methylmalonyl-CoA. ATP + Propanoyl-CoA + HCO3- <=> ADP + Orthophosphate + (S)-Methylmalonyl-CoA (R01859, EC 6.4.1.3). Catalysed by acetyl-CoA/propionyl-CoA/long-chain acyl-CoA carboxylase, biotin carboxylase, biotin carboxyl carrier protein: accBC; propionyl-CoA/long-chain acyl-CoA carboxylase carboxyl transferase subunit: dtsR2 (CE0737), dtsR (CE0738); acyl-CoA carboxylase epsilon subunit: CE0736.
Prephenate <=> 3-(4-Hydroxyphenyl)pyruvate. Prephenate + NAD+ <=> 3-(4-Hydroxyphenyl)pyruvate + CO2 + NADH + H+ (R01728, EC 1.3.1.12). Catalysed by prephenate dehydrogenase: CE0195.
Isocitrate <=> Oxalosuccinate. Isocitrate + NADP+ <=> Oxalosuccinate + NADPH + H+ (R01899, EC 1.1.1.42). Catalysed by isocitrate dehydrogenase: icd (CE0682).
Oxalosuccinate <=> 2-Oxoglutarate. Oxalosuccinate <=> 2-Oxoglutarate + CO2 (R00268, EC 1.1.1.42). Catalysed by isocitrate dehydrogenase: icd.
(S)-Malate <=> Oxaloacetate. (S)-Malate + Quinone <=> Oxaloacetate + Hydroquinone (R00361, EC 1.1.5.4). Catalysed by malate dehydrogenase (quinone): mqo (CE1894).
(S)-Malate <=> Fumarate. (S)-Malate <=> Fumarate + H2O (R01082, EC 4.2.1.2). Catalysed by fumarate hydratase, class II: CE1071.
D-Glucose 1-phosphate <=> alpha-D-Glucose 6-phosphate (R00959, EC 5.4.2.2). Catalysed by phosphoglucomutase: CE2433.
alpha-D-Glucose 6-phosphate <=> beta-D-Glucose 6-phosphate (R02739, EC 5.1.3.15, 5.3.1.9). Catalysed by glucose-6-phosphate 1-epimerase: CE2230; glucose-6-phosphate isomerase: CE0927.
beta-D-Glucose 6-phosphate <=> D-Glucono-1,5-lactone 6-phosphate. beta-D-Glucose 6-phosphate + NADP+ <=> D-Glucono-1,5-lactone 6-phosphate + NADPH + H+ (R02736, EC 1.1.1.363, 1.1.1.49). Catalysed by glucose-6-phosphate 1-dehydrogenase: CE0542, CE1696.
D-Glucono-1,5-lactone 6-phosphate <=> 6-Phospho-D-gluconate. D-Glucono-1,5-lactone 6-phosphate + H2O <=> 6-Phospho-D-gluconate (R02035, EC 3.1.1.31). Catalysed by 6-phosphogluconolactonase: CE1698.
6-Phospho-D-gluconate <=> D-Ribulose 5-phosphate. 6-Phospho-D-gluconate + NADP+ <=> D-Ribulose 5-phosphate + CO2 + NADPH + H+ (R01528, EC 1.1.1.44). Catalysed by 6-phosphogluconate dehydrogenase: CE1588.
6-Phospho-D-gluconate <=> D-Ribulose 5-phosphate. 6-Phospho-D-gluconate + NAD+ <=> D-Ribulose 5-phosphate + CO2 + NADH + H+ (R10221, EC 1.1.1.343). Catalysed by 6-phosphogluconate dehydrogenase: CE1588.
beta-D-Glucose 6-phosphate <=> D-Glucono-1,5-lactone 6-phosphate. beta-D-Glucose 6-phosphate + NAD+ <=> D-Glucono-1,5-lactone 6-phosphate + NADH + H+ (R10907, EC 1.1.1.363). Catalysed by glucose-6-phosphate 1-dehydrogenase: CE0542, CE1696.
alpha-D-Glucose 6-phosphate <=> beta-D-Fructose 6-phosphate (R02740, EC 5.3.1.9). Catalysed by glucose-6-phosphate isomerase: CE0927.
alpha-D-Glucose 6-phosphate <=> D-Fructose 6-phosphate (R13199, EC 5.3.1.9). Catalysed by glucose-6-phosphate isomerase: CE0927.
D-Glucose 1-phosphate <=> D-Glucose 6-phosphate (R08639, EC 5.4.2.2). Catalysed by phosphoglucomutase: CE2433.
D-Glucose 6-phosphate <=> D-Glucose. ATP + D-Glucose <=> ADP + D-Glucose 6-phosphate (R00299, EC 2.7.1.2). Catalysed by glucokinase: glk (CE2078).
D-Gluconic acid <=> 6-Phospho-D-gluconate. ATP + D-Gluconic acid <=> ADP + 6-Phospho-D-gluconate (R01737, EC 2.7.1.12). Catalysed by gluconokinase: CE2384; gluconokinase: CE2840.
D-Glucose 6-phosphate <=> D-Fructose 6-phosphate (R00771, EC 5.3.1.9). Catalysed by glucose-6-phosphate isomerase: CE0927.
D-Glucose 6-phosphate <=> 1D-myo-Inositol 3-phosphate (R07324, EC 5.5.1.4). Catalysed by myo-inositol-1-phosphate synthase: CE2831.
1D-myo-Inositol 3-phosphate <=> myo-Inositol. 1D-myo-Inositol 3-phosphate + H2O <=> myo-Inositol + Orthophosphate (R01187, EC 3.1.3.25). Catalysed by myo-inositol-1(or 4)-monophosphatase: CE1802, impA (CE1995).
Starch <=> D-Glucose 1-phosphate. Starch + Orthophosphate <=> Amylose + D-Glucose 1-phosphate (R02111, EC 2.4.1.1). Catalysed by glycogen phosphorylase: CE1987; 4-alpha-glucanotransferase: CE2196.
Starch <=> Maltose + Dextrin. Starch <=> Dextrin + Maltose (R02112, EC 3.2.1.1). Catalysed by maltose alpha-D-glucosyltransferase / alpha-amylase: CE2205.
Maltodextrin <=> Maltose. Maltodextrin + H2O <=> Maltose (R11262, EC 3.2.1.1). Catalysed by maltose alpha-D-glucosyltransferase / alpha-amylase: CE2205.
L-Homoserine <=> O-Succinyl-L-homoserine. Succinyl-CoA + L-Homoserine <=> CoA + O-Succinyl-L-homoserine (R01777, EC 2.3.1.46). Catalysed by homoserine O-acetyltransferase/O-succinyltransferase: metX (CE0678).
O-Succinyl-L-homoserine <=> Succinate + L-Cystathionine. O-Succinyl-L-homoserine + L-Cysteine <=> L-Cystathionine + Succinate (R03260, EC 2.5.1.48). Catalysed by cystathionine gamma-synthase: metB (CE2343).
Succinate <=> Succinyl-CoA. ATP + Succinate + CoA <=> ADP + Orthophosphate + Succinyl-CoA (R00405, EC 6.2.1.5). Catalysed by succinyl-CoA synthetase alpha subunit: CE2449; succinyl-CoA synthetase beta subunit: CE2451.
Succinate <=> Fumarate. Quinone + Succinate <=> Hydroquinone + Fumarate (R02164, EC 1.3.5.1). Catalysed by succinate dehydrogenase flavoprotein subunit: CE0387; succinate dehydrogenase iron-sulfur subunit: CE0388; succinate dehydrogenase cytochrome b subunit: CE0386.
Succinate <=> Succinyl-CoA. Succinyl-CoA + Acetate <=> Acetyl-CoA + Succinate (R10343, EC 2.8.3.18). Catalysed by succinyl-CoA:acetate CoA-transferase: CE0520, CE2460.
L-Threonine <=> 2-Oxobutanoate. L-Threonine <=> 2-Oxobutanoate + Ammonia (R00996, EC 4.3.1.19). Catalysed by threonine dehydratase: ilvA.
Fe-coproporphyrin III <=> Coproporphyrin III. Fe-coproporphyrin III + 2 H+ <=> Coproporphyrin III + Fe2+ (R11329, EC 4.99.1.9). Catalysed by protoporphyrin/coproporphyrin ferrochelatase: CE1658.
Aminofructose 6-phosphate <=> Iminoerythrose 4-phosphate. Aminofructose 6-phosphate + D-Ribose 5-phosphate <=> Iminoerythrose 4-phosphate + Sedoheptulose 7-phosphate (R06590, EC 2.2.1.1). Catalysed by transketolase: tkt.
AMP <=> ADP. ATP + AMP <=> 2 ADP (R00127, EC 2.7.4.3). Catalysed by adenylate kinase: CE0565.
IMP <=> 1-(5'-Phosphoribosyl)-5-formamido-4-imidazolecarboxamide. IMP + H2O <=> 1-(5'-Phosphoribosyl)-5-formamido-4-imidazolecarboxamide (R01127, EC 3.5.4.10). Catalysed by phosphoribosylaminoimidazolecarboxamide formyltransferase / IMP cyclohydrolase: purH (CE0937).
IMP <=> Xanthosine 5'-phosphate. IMP + NAD+ + H2O <=> Xanthosine 5'-phosphate + NADH + H+ (R01130, EC 1.1.1.205). Catalysed by IMP dehydrogenase: guaB (CE0608), CE0609.
Xanthosine 5'-phosphate <=> Xanthine. Xanthosine 5'-phosphate + Diphosphate <=> Xanthine + 5-Phospho-alpha-D-ribose 1-diphosphate (R02142, EC 2.4.2.8). Catalysed by hypoxanthine phosphoribosyltransferase: CE2543.
Xanthosine 5'-phosphate <=> Xanthosine. Xanthosine 5'-phosphate + H2O <=> Xanthosine + Orthophosphate (R02719, EC 3.1.3.5). Catalysed by 5'-nucleotidase: nuc2 (CE0337); 5'-nucleotidase: CE2150.
L-Asparagine <=> L-Aspartate. L-Asparagine + H2O <=> L-Aspartate + Ammonia (R00485, EC 3.5.1.1). Catalysed by L-asparaginase: CE2039, CE2357.
Sulfate <=> Adenylyl sulfate. ATP + Sulfate <=> Diphosphate + Adenylyl sulfate (R00529, EC 2.7.7.4). Catalysed by sulfate adenylyltransferase subunit 1: CE2640; sulfate adenylyltransferase subunit 2: CE2641.
L-Asparagine <=> L-Aspartate. ATP + L-Aspartate + L-Glutamine + H2O <=> AMP + Diphosphate + L-Asparagine + L-Glutamate (R00578, EC 6.3.5.4). Catalysed by asparagine synthase (glutamine-hydrolysing): ltsA (CE2088).
(S)-Lactate <=> Pyruvate. (S)-Lactate + NAD+ <=> Pyruvate + NADH + H+ (R00703, EC 1.1.1.27). Catalysed by L-lactate dehydrogenase: CE2753.
Ethanol <=> Acetaldehyde. Ethanol + NADP+ <=> Acetaldehyde + NADPH + H+ (R00746, EC 1.1.1.2). Catalysed by alcohol dehydrogenase (NADP+): CE0149, CE0338.
Ethanol <=> Acetaldehyde. Ethanol + NAD+ <=> Acetaldehyde + NADH + H+ (R00754, EC 1.1.1.1). Catalysed by alcohol dehydrogenase, propanol-preferring: CE0053.
5-Phosphoribosylamine <=> 5-Phospho-alpha-D-ribose 1-diphosphate. 5-Phosphoribosylamine + Diphosphate + L-Glutamate <=> L-Glutamine + 5-Phospho-alpha-D-ribose 1-diphosphate + H2O (R01072, EC 2.4.2.14). Catalysed by amidophosphoribosyltransferase: purF (CE2476).
L-Leucine <=> 4-Methyl-2-oxopentanoate. L-Leucine + 2-Oxoglutarate <=> 4-Methyl-2-oxopentanoate + L-Glutamate (R01090, EC 2.6.1.42). Catalysed by branched-chain amino acid aminotransferase: ilvE.
beta-D-Glucose <=> beta-D-Glucose 6-phosphate. ATP + beta-D-Glucose <=> ADP + beta-D-Glucose 6-phosphate (R01600, EC 2.7.1.2). Catalysed by glucokinase: glk.
beta-D-Glucose <=> beta-D-Glucose 6-phosphate. Polyphosphate + beta-D-Glucose <=> Polyphosphate + beta-D-Glucose 6-phosphate (R02187, EC 2.7.1.63). Catalysed by polyphosphate glucokinase: CE1803.
Apo-[acyl-carrier protein] <=> Acyl-carrier protein. CoA + Apo-[acyl-carrier protein] <=> Adenosine 3',5'-bisphosphate + Acyl-carrier protein (R01625, EC 2.7.8.7). Catalysed by holo-[acyl-carrier protein] synthase: CE2389; enterobactin synthetase component D / holo-[acyl-carrier protein] synthase: CE1873.
alpha-D-Glucose <=> alpha-D-Glucose 6-phosphate. ATP + alpha-D-Glucose <=> ADP + alpha-D-Glucose 6-phosphate (R01786, EC 2.7.1.2). Catalysed by glucokinase: glk.
alpha-D-Glucose <=> alpha-D-Glucose 6-phosphate. Polyphosphate + alpha-D-Glucose <=> Polyphosphate + alpha-D-Glucose 6-phosphate (R02189, EC 2.7.1.63). Catalysed by polyphosphate glucokinase: CE1803.
N-Acetylornithine <=> N-Acetyl-L-glutamate 5-semialdehyde. N-Acetylornithine + 2-Oxoglutarate <=> N-Acetyl-L-glutamate 5-semialdehyde + L-Glutamate (R02283, EC 2.6.1.11). Catalysed by acetylornithine/N-succinyldiaminopimelate aminotransferase: argD (CE1529).
Bilirubin beta-diglucuronide <=> D-Urobilinogen. Bilirubin beta-diglucuronide + 2 H2O + 3 Reduced acceptor <=> D-Urobilinogen + 2 D-Glucuronate + 3 Acceptor (R04979, EC 3.2.1.31). Catalysed by beta-glucuronidase: CE2379.
Prunasin <=> Mandelonitrile. Prunasin + H2O <=> Mandelonitrile + D-Glucose (R02558, EC 3.2.1.21). Catalysed by beta-glucosidase: CE0329.
Prunasin <=> Amygdalin. Prunasin + D-Glucose <=> Amygdalin + H2O (R02985, EC 3.2.1.21). Catalysed by beta-glucosidase: CE0329.
(S)-3-Hydroxybutanoyl-CoA <=> Crotonoyl-CoA. (S)-3-Hydroxybutanoyl-CoA <=> Crotonoyl-CoA + H2O (R03026, EC 4.2.1.150). Catalysed by short-chain-enoyl-CoA hydratase: CE0322, CE0674, CE2776.
5-Phosphoribosylamine <=> 5'-Phosphoribosylglycinamide. ATP + 5-Phosphoribosylamine + Glycine <=> ADP + Orthophosphate + 5'-Phosphoribosylglycinamide (R04144, EC 6.3.4.13). Catalysed by phosphoribosylamine---glycine ligase: purD (CE2490).
5'-Phosphoribosylglycinamide <=> 5'-Phosphoribosyl-N-formylglycinamide. 10-Formyltetrahydrofolate + 5'-Phosphoribosylglycinamide <=> Tetrahydrofolate + 5'-Phosphoribosyl-N-formylglycinamide (R04325, EC 2.1.2.2). Catalysed by phosphoribosylglycinamide formyltransferase 1: purN (CE0936).
5'-Phosphoribosyl-N-formylglycinamide <=> 2-(Formamido)-N1-(5'-phosphoribosyl)acetamidine. ATP + 5'-Phosphoribosyl-N-formylglycinamide + L-Glutamine + H2O <=> ADP + Orthophosphate + 2-(Formamido)-N1-(5'-phosphoribosyl)acetamidine + L-Glutamate (R04463, EC 6.3.5.3). Catalysed by phosphoribosylformylglycinamidine synthase subunit PurS: CE2482; phosphoribosylformylglycinamidine synthase subunit PurQ / glutaminase: purQ; phosphoribosylformylglycinamidine synthase subunit PurL: purL (CE2480).
2-(Formamido)-N1-(5'-phosphoribosyl)acetamidine <=> Aminoimidazole ribotide. ATP + 2-(Formamido)-N1-(5'-phosphoribosyl)acetamidine <=> ADP + Orthophosphate + Aminoimidazole ribotide (R04208, EC 6.3.3.1). Catalysed by phosphoribosylformylglycinamidine cyclo-ligase: purM (CE2475).
Aminoimidazole ribotide <=> 5-Carboxyamino-1-(5-phospho-D-ribosyl)imidazole. ATP + Aminoimidazole ribotide + HCO3- <=> ADP + Orthophosphate + 5-Carboxyamino-1-(5-phospho-D-ribosyl)imidazole (R07404, EC 6.3.4.18). Catalysed by 5-(carboxyamino)imidazole ribonucleotide synthase: purK (CE0742).
5-Carboxyamino-1-(5-phospho-D-ribosyl)imidazole <=> 1-(5-Phospho-D-ribosyl)-5-amino-4-imidazolecarboxylate (R07405, EC 5.4.99.18). Catalysed by 5-(carboxyamino)imidazole ribonucleotide mutase: purE (CE0744).
1-(5-Phospho-D-ribosyl)-5-amino-4-imidazolecarboxylate <=> 1-(5'-Phosphoribosyl)-5-amino-4-(N-succinocarboxamide)-imidazole. ATP + 1-(5-Phospho-D-ribosyl)-5-amino-4-imidazolecarboxylate + L-Aspartate <=> ADP + Orthophosphate + 1-(5'-Phosphoribosyl)-5-amino-4-(N-succinocarboxamide)-imidazole (R04591, EC 6.3.2.6). Catalysed by phosphoribosylaminoimidazole-succinocarboxamide synthase: purC (CE2487).
1-(5'-Phosphoribosyl)-5-amino-4-(N-succinocarboxamide)-imidazole <=> 1-(5'-Phosphoribosyl)-5-amino-4-imidazolecarboxamide. 1-(5'-Phosphoribosyl)-5-amino-4-(N-succinocarboxamide)-imidazole <=> Fumarate + 1-(5'-Phosphoribosyl)-5-amino-4-imidazolecarboxamide (R04559, EC 4.3.2.2). Catalysed by adenylosuccinate lyase: purB (CE2488).
1-(5'-Phosphoribosyl)-5-amino-4-imidazolecarboxamide <=> 1-(5'-Phosphoribosyl)-5-formamido-4-imidazolecarboxamide. 10-Formyltetrahydrofolate + 1-(5'-Phosphoribosyl)-5-amino-4-imidazolecarboxamide <=> Tetrahydrofolate + 1-(5'-Phosphoribosyl)-5-formamido-4-imidazolecarboxamide (R04560, EC 2.1.2.3). Catalysed by phosphoribosylaminoimidazolecarboxamide formyltransferase / IMP cyclohydrolase: purH.
5'-Phosphoribosylglycinamide <=> 5'-Phosphoribosyl-N-formylglycinamide. Formate + ATP + 5'-Phosphoribosylglycinamide <=> ADP + Orthophosphate + 5'-Phosphoribosyl-N-formylglycinamide (R06974, EC 6.3.1.21). Catalysed by phosphoribosylglycinamide formyltransferase 2: CE2594.
2-Octaprenyl-6-methoxy-1,4-benzoquinone <=> 2-Octaprenyl-3-methyl-6-methoxy-1,4-benzoquinone. 2-Octaprenyl-6-methoxy-1,4-benzoquinone + S-Adenosyl-L-methionine <=> 2-Octaprenyl-3-methyl-6-methoxy-1,4-benzoquinone + S-Adenosyl-L-homocysteine (R04990). Catalysed by demethylmenaquinone methyltransferase / 2-methoxy-6-polyprenyl-1,4-benzoquinol methylase: CE0481.
Very-long-chain acyl-CoA <=> Very-long-chain alpha-carboxyacyl-CoA. ATP + Very-long-chain acyl-CoA + HCO3- <=> ADP + Orthophosphate + Very-long-chain alpha-carboxyacyl-CoA (R13256, EC 6.4.1.-). Catalysed by acetyl-CoA/propionyl-CoA/long-chain acyl-CoA carboxylase, biotin carboxylase, biotin carboxyl carrier protein: accBC; long-chain acyl-CoA carboxylase carboxyl transferase subunit: CE2704; propionyl-CoA/long-chain acyl-CoA carboxylase carboxyl transferase subunit: dtsR2, dtsR; acyl-CoA carboxylase epsilon subunit: CE0736.
Meromycolic acid <=> Meromycoloyl-[acp Pks13]. ATP + Meromycolic acid + Acyl-carrier protein <=> AMP + Diphosphate + Meromycoloyl-[acp Pks13] (R13274, EC 6.2.1.-). Catalysed by fatty acyl-AMP ligase FadD32: CE2706.
Trehalose mycolic-beta-ketoester <=> Trehalose monomycolate. Trehalose monomycolate + NADP+ <=> Trehalose mycolic-beta-ketoester + NADPH + H+ (R13276). Catalysed by mycolic acid reductase: CE2369.
Trehalose monomycolate <=> Trehalose dimycolate + alpha,alpha-Trehalose. 2 Trehalose monomycolate <=> alpha,alpha-Trehalose + Trehalose dimycolate (R13277, EC 2.3.1.122). Catalysed by diacylglycerol O-acyltransferase / trehalose O-mycolyltransferase / mycolyltransferase Ag85: CE2710.
Links Sinigrin and Sinigrin-6-phosphate. Sinigrin + Protein N(pi)-phospho-L-histidine <=> Sinigrin-6-phosphate + Protein histidine (R13791, EC 2.7.1.-). Catalysed by beta-glucoside PTS system EIICBA component: ptsM (CE1458).
UDP-glucose <=> D-Glucose 1-phosphate. UTP + D-Glucose 1-phosphate <=> Diphosphate + UDP-glucose (R00289, EC 2.7.7.9). Catalysed by UTP--glucose-1-phosphate uridylyltransferase: CE0620, CE0956.
Sucrose <=> D-Fructose. Sucrose + H2O <=> D-Fructose + D-Glucose (R00801, EC 3.2.1.26). Catalysed by beta-fructofuranosidase: CE1173.
UDP-glucose <=> alpha,alpha'-Trehalose 6-phosphate. UDP-glucose + alpha-D-Glucose 6-phosphate <=> UDP + alpha,alpha'-Trehalose 6-phosphate (R02737, EC 2.4.1.15). Catalysed by trehalose 6-phosphate synthase: CE2508.
alpha,alpha'-Trehalose 6-phosphate <=> alpha,alpha-Trehalose. alpha,alpha'-Trehalose 6-phosphate + H2O <=> alpha,alpha-Trehalose + Orthophosphate (R02778, EC 3.1.3.12). Catalysed by trehalose 6-phosphate phosphatase: CE2510.
Enzyme N6-(dihydrolipoyl)lysine + NAD+ <=> Enzyme N6-(lipoyl)lysine + NADH + H+ (R07618, EC 1.8.1.4). Catalysed by dihydrolipoyl dehydrogenase: lpd.

[Other genes on the map]
CE2705: putative polyketide synthase [K12437]

Name of this pathway: Biosynthesis of secondary metabolites - Corynebacterium efficiens
KEGG pathway cef01110

[Modules complete in this genome]
Valine/isoleucine biosynthesis, pyruvate => valine / 2-oxobutanoate => isoleucine (M00019)
Cysteine biosynthesis, serine => cysteine (M00021)
Shikimate pathway, phosphoenolpyruvate + erythrose-4P => chorismate (M00022)
Tryptophan biosynthesis, chorismate => tryptophan (M00023)
C10-C20 isoprenoid biosynthesis, bacteria (M00364)
C10-C20 isoprenoid biosynthesis, archaea (M00365)
Histidine biosynthesis, PRPP => histidine (M00026)
Glyoxylate cycle (M00012)
Pantothenate biosynthesis, valine/L-aspartate => pantothenate (M00119)
Threonine biosynthesis, aspartate => homoserine => threonine (M00018)
C5 isoprenoid biosynthesis, non-mevalonate pathway (M00096)
Leucine biosynthesis, 2-oxoisovalerate => 2-oxoisocaproate (M00432)
dTDP-L-Rha biosynthesis, Glc-1P => dTDP-L-Rha (M00793)

[Related pathways]
Glycolysis / Gluconeogenesis; Citrate cycle (TCA cycle); Pentose phosphate pathway; Ascorbate and aldarate metabolism; Ubiquinone and other terpenoid-quinone biosynthesis; Arginine biosynthesis; Purine metabolism; Alanine, aspartate and glutamate metabolism; Glycine, serine and threonine metabolism; Monobactam biosynthesis; Cysteine and methionine metabolism; Valine, leucine and isoleucine degradation; Valine, leucine and isoleucine biosynthesis; Lysine biosynthesis; Carbapenem biosynthesis; Histidine metabolism; Tryptophan metabolism; Phenylalanine, tyrosine and tryptophan biosynthesis; Novobiocin biosynthesis; Cyanoamino acid metabolism; Starch and sucrose metabolism; Streptomycin biosynthesis; Polyketide sugar unit biosynthesis; Acarbose and validamycin biosynthesis; Glycerophospholipid metabolism; alpha-Linolenic acid metabolism; Glyoxylate and dicarboxylate metabolism; Butanoate metabolism; Riboflavin metabolism; Pantothenate and CoA biosynthesis; Porphyrin metabolism; Terpenoid backbone biosynthesis; Carotenoid biosynthesis; Biosynthesis of various antibiotics; Biosynthesis of various plant secondary metabolites
